AGORA2 Helicobacter pylori HPAG1: Ubiquinone and other terpenoid-quinone biosynthesis
Organism: Helicobacter pylori HPAG1
19 reactions and 8 genes.
Reactions are grouped by the subsystem they have in other AGORA2 strains.

- 2-Demethylmenaquinone 8 + S-Adenosyl-L-methionine <-> S-Adenosyl-L-homocysteine + proton + Menaquinone 8 in the cytoplasm. S-adenosylmethione:2-demthylmenaquinone methyltransferase (menaquinone 8), encoded by 357544.13.1480.peg.
- chorismate -> 3-[(1-Carboxyvinyl)oxy]benzoate + Water in the cytoplasm. Chorismate dehydratase, encoded by 357544.13.791.peg.
- 3-[(1-Carboxyvinyl)oxy]benzoate + S-Adenosyl-L-methionine + Water -> 6-Amino-6-deoxyfutalosine + Bicarbonate + L-methionine in the cytoplasm. Aminodeoxyfutalosine synthase, encoded by 357544.13.661.peg.
- 6-Amino-6-deoxyfutalosine + Water -> Futalosinate + Ammonium in the cytoplasm. Aminodeoxyfutalosine deaminase, encoded by 357544.13.93.peg.
- Futalosinate + Water -> Dehypoxanthine futalosinate + Hypoxanthine in the cytoplasm. Futalosine hydrolase, encoded by 357544.13.93.peg.
- S-Adenosyl-L-methionine + Dehypoxanthine futalosinate -> Cyclic dehypoxanthine futalosine + 5-Deoxyadenosine + proton + L-methionine in the cytoplasm. Dehypoxanthine futalosine:S-adenosyl-L-methionine oxidoreductase (cyclizing), encoded by 357544.13.663.peg.
- Cyclic dehypoxanthine futalosine -> 1,4-dihydroxy-6-naphthoate + D-Glyceraldehyde in the cytoplasm. 1,4-dihydroxy-6-naphthoate synthase (predicted reaction), encoded by 357544.13.158.peg.
- 1,4-dihydroxy-6-naphthoate + proton + all-trans-Octaprenyl diphosphate -> 2-Demethylmenaquinol 8 + Carbon dioxide + Diphosphate in the cytoplasm. 1,4-dihydroxy-6-naphthoate octaprenyltransferase (predicted reaction), encoded by 357544.13.1036.peg or 357544.13.1353.peg.
- 2-Demethylmenaquinol 8 + S-Adenosyl-L-methionine -> S-Adenosyl-L-homocysteine + proton + Menaquinol 8 in the cytoplasm. S-adenosylmethione:2-demthylmenaquinole methyltransferase (menaquinone 8) (EC 2.1.1.163), no gene assigned.
- 6-Amino-6-deoxyfutalosine + Water -> Adenine + Dehypoxanthine futalosinate + proton in the cytoplasm. Aminodeoxyfutalosine nucleosidase, encoded by 357544.13.93.peg.
- chorismate -> 4-hydroxybenzoate + Pyruvate in the cytoplasm. Chorismate pyruvate lyase (EC 4.1.3.40), no gene assigned.
- 4-hydroxybenzoate + all-trans-Octaprenyl diphosphate -> 3-Octaprenyl-4-hydroxybenzoate + Diphosphate in the cytoplasm. Hydroxybenzoate octaprenyltransferase (EC 2.5.1.39), no gene assigned.
- 3-Octaprenyl-4-hydroxybenzoate + proton -> 2-Octaprenylphenol + Carbon dioxide in the cytoplasm. Octaprenyl-hydroxybenzoate decarboxylase (EC 4.1.1.-), no gene assigned.
- 2-Octaprenylphenol + 2 ATP + 3 Water + Nicotinamide adenine dinucleotide -> 2-Octaprenyl-6-hydroxyphenol + 2 ADP + 3 proton + Nicotinamide adenine dinucleotide - reduced + 2 hydrogenphosphate in the cytoplasm. 2-Octaprenylphenol hydroxylase (anaerobic), no gene assigned.
- 2-Octaprenyl-6-hydroxyphenol + S-Adenosyl-L-methionine -> 2-Octaprenyl-6-methoxyphenol + S-Adenosyl-L-homocysteine + proton in the cytoplasm. 2-octaprenyl-6-hydroxyphenol methylase (EC 2.1.1.222, 2.1.1.64), no gene assigned.
- 2-Octaprenyl-6-methoxyphenol + 2 ATP + 3 Water + Nicotinamide adenine dinucleotide -> 2-Octaprenyl-6-methoxy-1,4-benzoquinol + 2 ADP + 3 proton + Nicotinamide adenine dinucleotide - reduced + 2 hydrogenphosphate in the cytoplasm. 2-octaprenyl-6-methoxyphenol hydroxylase (anaerobic) (EC 1.14.13.-), no gene assigned.
- 2-Octaprenyl-6-methoxy-1,4-benzoquinol + S-Adenosyl-L-methionine -> 2-Octaprenyl-3-methyl-6-methoxy- 1,4-benzoquinol + S-Adenosyl-L-homocysteine + proton in the cytoplasm. 2-Octaprenyl-6-methoxy-benzoquinol methylase (EC 2.1.1.201), no gene assigned.
- 2-Octaprenyl-3-methyl-6-methoxy- 1,4-benzoquinol + 2 ATP + 3 Water + Nicotinamide adenine dinucleotide -> 2-Octaprenyl-3-methyl-5-hydroxy-6-methoxy-1,4-benzoquinol + 2 ADP + 3 proton + Nicotinamide adenine dinucleotide - reduced + 2 hydrogenphosphate in the cytoplasm. 2-Octaprenyl-3-methyl-6-methoxy-1,4-benzoquinol hydroxylase (anaerobic) (EC 1.14.13.-), no gene assigned.
- 2-Octaprenyl-3-methyl-5-hydroxy-6-methoxy-1,4-benzoquinol + S-Adenosyl-L-methionine -> S-Adenosyl-L-homocysteine + proton + Ubiquinol-8 in the cytoplasm. 3-Dimethylubiquinonol 3-methyltransferase (EC 2.1.1.64), no gene assigned.

Genes: 357544.13.93.peg, 357544.13.661.peg, 357544.13.1480.peg, 357544.13.791.peg, 357544.13.1036.peg, 357544.13.1353.peg, 357544.13.158.peg, 357544.13.663.peg